One subsystem of SRR9220378.asm1 (Gibbons-Lab/2021_microbiome_course_data), a genome-scale metabolic model of an organism or community that the file does not name: 10 reactions and 1 gene.
The model file names no subsystems; reactions are grouped by the subsystem or pathway that their identifiers have in BiGG, VMH, KEGG or MetaCyc, so a group may be only a fragment of its pathway.

reaction | equation | compartment | EC | gene rule | PMID
TNT nitroreductase 4 Hydroxylamino 2 6 dinitrotoluene | H+ + 2 NADPH + 2 4 6 Trinitrotoluene → 4 Hydroxylamino 2 6 dinitrotoluene + H2O + 2 NADP+ | cytosol | - | k141_17_38 | -
2 4 6 dinitrotoluene meisenheimer dihydrideTNT derived hydroxylamines condensation | 4 Hydroxylamino 2 6 dinitrotoluene + 2 4 6 trinitrotoluene Meisenheimer dihydride complex → N N bis 3 5 dinitrotolyl amine + H2O + Nitrite | cytosol | - | none (spontaneous) | -
N N bis 3 5 dinitrotolyl  amine extrusion pump | N N bis 3 5 dinitrotolyl amine [cytosol] + H+ [periplasm] → N N bis 3 5 dinitrotolyl amine [extracellular space] + H+ [cytosol] | several | - | - | -
TNT nitroreductase 4 Hydroxylamino 2 6 dinitrotoluene | H+ + 2 NADH + 2 4 6 Trinitrotoluene → 4 Hydroxylamino 2 6 dinitrotoluene + H2O + 2 NAD+ | cytosol | - | k141_17_38 | -
TNT nitroreductase 2 Hydroxylamino 4 6 dinitrotoluene | H+ + 2 NADPH + 2 4 6 Trinitrotoluene → 2 Hydroxylamino 4 6 dinitrotoluene + H2O + 2 NADP+ | cytosol | - | k141_17_38 | -
2 4 6 dinitrotoluene meisenheimer dihydrideTNT derived hydroxylamines condensation | 2 Hydroxylamino 4 6 dinitrotoluene + 2 4 6 trinitrotoluene Meisenheimer dihydride complex → N 2 methyl 3 5 dinitrophenyl 4 methyl 3 5 dinitroaniline + H2O + Nitrite | cytosol | - | none (spontaneous) | -
N  2 methyl 3 5 dinitrophenyl  4 methyl 3 5 dinitroaniline extrusion pump | N 2 methyl 3 5 dinitrophenyl 4 methyl 3 5 dinitroaniline [cytosol] + H+ [periplasm] → N 2 methyl 3 5 dinitrophenyl 4 methyl 3 5 dinitroaniline [extracellular space] + H+ [cytosol] | several | - | - | -
TNT nitroreductase 2 Hydroxylamino 4 6 dinitrotoluene | H+ + 2 NADH + 2 4 6 Trinitrotoluene → 2 Hydroxylamino 4 6 dinitrotoluene + H2O + 2 NAD+ | cytosol | - | k141_17_38 | -
TNT nitroreductase Meisenheimer monohydride complex forming | H+ + NADPH + 2 2 4 6 Trinitrotoluene → NADP+ + 2 2 4 6 Trinitrotoluene Meisenheimer monohydride complex | cytosol | - | k141_17_38 | -
TNT nitroreductase Meisenheimer dihydride complex forming | H+ + NADPH + 2 2 4 6 Trinitrotoluene Meisenheimer monohydride complex → NADP+ + 2 2 4 6 trinitrotoluene Meisenheimer dihydride complex | cytosol | - | k141_17_38 | -

Subsystem: Xenobiotic tolerance